One subsystem of AGORA 1.03 Bifidobacterium ruminantium DSM 6489, a genome-scale metabolic model of Bifidobacterium ruminantium DSM 6489: 17 reactions and 13 genes.

reaction | equation | compartment | EC | gene rule | PMID
L-aspartate oxidase | L-aspartate(1-) + H2O + O2 => Hydrogen peroxide + Ammonium + Oxaloacetate | cytosol | 1.4.3.16, 1.4.3.2 | g.239970.CDS.383 | -
L-aspartate oxidase | L-aspartate(1-) + Fumarate => H+ + Iminoaspartate + Succinate | cytosol | 1.5.99 | - | -
quinolinate synthase | Dihydroxyacetone phosphate + Iminoaspartate => 2 H2O + phosphate + quinolinate(2-) | cytosol | 2.5.1.72 | g.239970.CDS.764 | -
Nicotinate-Nucleotide Diphosphorylase (Carboxylating) | 2 H+ + 5-Phospho-alpha-D-ribose 1-diphosphate + quinolinate(2-) => CO2 + Nicotinate D-ribonucleotide + Diphosphate | cytosol | 2.4.2.19 | g.239970.CDS.0 or g.239970.CDS.474 | -
Nicotinate-Nucleotide Adenylyltransferase | ATP + H+ + Nicotinate D-ribonucleotide => Deamino-NAD+ + Diphosphate | cytosol | 2.7.7.1, 2.7.7.18 | g.239970.CDS.754 or g.239970.CDS.754 | -
NAD synthase (nh3) | ATP + Deamino-NAD+ + Ammonium => AMP + H+ + NAD+ + Diphosphate | cytosol | 6.3.1.5, 6.3.5.1 | g.239970.CDS.825 | -
NAD Synthase (Glutamine-Hydrolysing) | ATP + Deamino-NAD+ + L-glutamine + H2O => AMP + L-glutamate(1-) + H+ + NAD+ + Diphosphate | cytosol | 6.3.5.1 | g.239970.CDS.825 | -
Nicotinate-nucleotide dimethylbenzimidazole phosphoribosyltransferase | 5,6-Dimethylbenzimidazole + Nicotinate D-ribonucleotide => N1-(5-Phospho-alpha-D-ribosyl)-5,6-dimethylbenzimidazole + H+ + Nicotinate | cytosol | 2.4.2.21 | unknown gene | -
NAPRTase | H+ + Nicotinate + 5-Phospho-alpha-D-ribose 1-diphosphate => Nicotinate D-ribonucleotide + Diphosphate | cytosol | 2.4.2.11 | g.239970.CDS.1490 | -
L-aspartate oxidase | L-aspartate(1-) + O2 => Hydrogen peroxide + H+ + Iminoaspartate | cytosol | 1.4.3.16 | g.239970.CDS.383 | -
NAD Kinase | ATP + NAD+ => ADP + H+ + NADP+ | cytosol | 2.7.1.23 | g.239970.CDS.32 | -
NAD kinase (dTTP) | dTTP + NAD+ => dTDP + H+ + NADP+ | cytosol | 2.7.1.23 | g.239970.CDS.32 | -
nicotinamide-nucleotide adenylyltransferase | ATP + H+ + NMN => NAD+ + Diphosphate | cytosol | 2.7.7.1, 2.7.7.18 | g.239970.CDS.754 | -
NMN phosphatase | ADP + H+ + NMN => ATP + N-Ribosylnicotinamide | cytosol | - | g.239970.CDS.1846 | -
nicotinamidase | H2O + Nicotinamide => Nicotinate + Ammonium | cytosol | 3.5.1.19 | g.239970.CDS.428 | -
NAD(P) transhydrogenase (B-specific) | NAD+ + NADPH <=> NADH + NADP+ | cytosol | - | (g.239970.CDS.405 or g.239970.CDS.669) or g.239970.CDS.116 | -
NAD(P) transhydrogenase | 2 H+ [extracellular space] + NADH [cytosol] + NADP+ [cytosol] => 2 H+ [cytosol] + NAD+ [cytosol] + NADPH [cytosol] | several | 1.6.1.1 | g.239970.CDS.116 and (g.239970.CDS.405 or g.239970.CDS.669) | -

Subsystem: NAD metabolism